Galactose metabolism in Staphylococcus lugdunensis HKU09-01
Subsystem of 698737.3 (emmamglass/PATHGENN), a genome-scale metabolic model of Staphylococcus lugdunensis HKU09-01. It holds 13 reactions and 20 genes.
The model file names no subsystems; reactions are grouped by the subsystem or pathway that their identifiers have in BiGG, VMH, KEGG or MetaCyc, so a group may be only a fragment of its pathway.
Identifiers like scv:A4G25_04595 are KEGG genes, often of other species, which seem to stand in for this genome's matching genes.

- beta-Lactose + Protein N-pros-phosphohistidine ⇌ Lactose-6-phosphate + Protein histidine in the cytosol. Protein-N(pai)-phosphohistidine:sugar N(pai)-phosphotransferase (EC 2.7.1.69), encoded by scv:A4G25_04595 or slg:SLGD_00830 or slg:SLGD_00829.
- H2O + Lactose-6-phosphate ⇌ beta-D-Glucose + 6-Phospho-D-galactose in the cytosol. Lactose 6-phosphate 6-phosphogalactohydrolase (EC 3.2.1.85), encoded by slg:SLGD_00831.
- 6-Phospho-D-galactose ⇌ D-Tagatose 6-phosphate in the cytosol. D-Galactose 6-phosphate ketol-isomerase (EC 5.3.1.26), encoded by slg:SLGD_00825 or slg:SLGD_00826.
- CTP + D-Tagatose 6-phosphate ⇌ D-Tagatose 1,6-biphosphate + H+ + CDP in the cytosol. CTP:D-Tagatose 6-phosphate 1-phosphotransferase (EC 2.7.1.11), encoded by slg:SLGD_01231.
- ITP + D-Tagatose 6-phosphate ⇌ IDP + H+ + D-Tagatose 1,6-biphosphate in the cytosol. ITP:D-Tagatose 6-phosphate 1-phosphotransferase (EC 2.7.1.11), encoded by slg:SLGD_01231.
- UTP + D-Tagatose 6-phosphate ⇌ UDP + H+ + D-Tagatose 1,6-biphosphate in the cytosol. UTP:D-Tagatose 6-phosphate 1-phosphotransferase (EC 2.7.1.11), encoded by slg:SLGD_01231.
- ATP + D-Tagatose 6-phosphate ⇌ ADP + H+ + D-Tagatose 1,6-biphosphate in the cytosol. ATP:D-tagatose-6-phosphate 1-phosphotransferase (EC 2.7.1.11, 2.7.1.144, 2.7.1.56), encoded by slg:SLGD_01231 or slg:SLGD_00827.
- D-Tagatose 1,6-biphosphate ⇌ Glycerone-phosphate + Glyceraldehyde3-phosphate in the cytosol. D-Tagatose 1,6-Bisphosphate D-Glyceraldehyde-3-Phosphate-Lyase (Glycerone-Phosphate-Forming) (EC 4.1.2.40), encoded by slg:SLGD_00828 or slg:SLGD_00051.
- UDP-glucose ⇌ UDP-galactose in the cytosol. 4-epimerase (EC 5.1.3.2), encoded by nos:Nos7107_1715 or puv:PUV_23990 or slg:SLGD_00434 or slg:SLGD_00336.
- D-Galactonate → 2-Dehydro-3-deoxy-D-galactonate + H2O in the cytosol. D-Galactonate hydro-lyase (EC 4.2.1.6), encoded by slg:SLGD_00135.
- Stachyose + H2O ⇌ Manninotriose + D-Fructose in the cytosol. Stachyose Fructohydrolase (EC 3.2.1.26), encoded by slg:SLGD_00981 or slg:SLGD_02518.
- H2O + Sucrose ⇌ D-Fructose + ALPHA-D-GLUCOSE in the cytosol. Sucrose Alpha-Glucohydrolase (EC 3.2.1.10, 3.2.1.20, 3.2.1.26), encoded by slg:SLGD_00981 or dco:SAMEA4475696_1400 or laci:CW733_16145 or slg:SLGD_02518 or slg:SLGD_01406.
- Melitose + H2O ⇌ Melibiose + D-Fructose in the cytosol. Raffinose Fructohydrolase (EC 3.2.1.26), encoded by slg:SLGD_00981 or slg:SLGD_02518.